Glycine, serine, alanine, and threonine metabolism in Streptococcus australis ATCC 700641
Subsystem of AGORA 1.03 Streptococcus australis ATCC 700641, a genome-scale metabolic model of Streptococcus australis ATCC 700641. It holds 11 reactions and 12 genes.

1. aspartate kinase, irreversible (ASPKi)
   L-aspartate(1-) + ATP => 4-Phospho-L-aspartate + ADP  (cytosol)
   Genes: 888833.3.peg.1302

2. aspartate-semialdehyde dehydrogenase (ASAD), EC 1.2.1.11
   L-Aspartate 4-semialdehyde + NADP+ + phosphate <=> 4-Phospho-L-aspartate + H+ + NADPH  (cytosol)
   Genes: 888833.3.peg.775

3. choline dehydrogenase (CHOLD), EC 1.1.1, 1.1.1.1
   Choline + NAD+ => betaine aldehyde + H+ + NADH  (cytosol)
   Genes: g.3629.peg.911 or g.3629.peg.27 or g.3629.peg.1107

4. glycine cleavage complex (GCCb), EC 2.1.2.10
   S-Aminomethyldihydrolipoylprotein + 5,6,7,8-Tetrahydrofolate => Dihydrolipolprotein + 5,10-Methylenetetrahydrofolate + Ammonium  (cytosol)
   Genes: g.3629.peg.832

5. Glycine Hydroxymethyltransferase, Reversible (GHMT2r), EC 2.1.2.1
   L-serine + 5,6,7,8-Tetrahydrofolate <=> Glycine + H2O + 5,10-Methylenetetrahydrofolate  (cytosol)
   Genes: 888833.3.peg.732

6. homoserine dehydrogenase (NADH) (HSDx)
   L-homoserine + NAD+ <=> L-Aspartate 4-semialdehyde + H+ + NADH  (cytosol)
   Genes: 888833.3.peg.399

7. homoserine dehydrogenase (NADPH) (HSDy), EC 1.1.1.3
   L-homoserine + NADP+ <=> L-Aspartate 4-semialdehyde + H+ + NADPH  (cytosol)
   Genes: 888833.3.peg.399

8. homoserine kinase (HSK), EC 2.7.1.39
   ATP + L-homoserine => ADP + H+ + O-phosphonato-L-homoserine(2-)  (cytosol)
   Genes: 888833.3.peg.400

9. Threonine Synthase (THRS), EC 4.2.3.1
   H2O + O-phosphonato-L-homoserine(2-) => phosphate + L-threonine  (cytosol)
   Genes: 888833.3.peg.1468

10. L-Threonine Deaminase (THRD_L), EC 4.3.1.19
   L-threonine => 2-Oxobutanoate + Ammonium  (cytosol)
   Genes: 888833.3.peg.22

11. Phosphoserine Phosphatase (L-Serine) (PSP_L), EC 3.1.3.3
   H2O + O-Phospho-L-serine => phosphate + L-serine  (cytosol)
   Genes: 888833.3.peg.544